1639.993 (emmamglass/PATHGENN): Glycine, serine and threonine metabolism
Organism: Listeria monocytogenes
23 reactions and 35 genes.
The model file names no subsystems; reactions are grouped by the subsystem or pathway that their identifiers have in BiGG, VMH, KEGG or MetaCyc, so a group may be only a fragment of its pathway.
Identifiers like lcp:LC55x_3629 are KEGG genes, often of other species, which seem to stand in for this genome's matching genes.

- L-Allothreonine <=> Glycine + Acetaldehyde in the cytosol. Rxn0-5234.M.Chlamyexp.L-Allo-Threonine (EC 4.1.2.48, 4.1.2.49, 4.1.2.5), encoded by lcp:LC55x_3629.
- L-Threonine <=> Glycine + Acetaldehyde in the cytosol. Threonine Aldolase (EC 4.1.2.5), encoded by lcp:LC55x_3629.
- L-Serine + Tetrahydrofolate <=> H2O + Glycine + 5-10-Methylenetetrahydrofolate in the cytosol. 5,10-Methylenetetrahydrofolate:glycine hydroxymethyltransferase (EC 2.1.2.1), encoded by min:Minf_1669 or lmo:lmo2539 or rgl:CS053_14505.
- Glycine + H+ + Lipoylprotein <=> CO2 + S-Aminomethyldihydrolipoylprotein in the cytosol. Glycine-Cleavage Complex (Lipoylprotein), Mitochondrial (EC 1.4.4.2), encoded by lmt:LMRG_00799 or lmo:lmo1350.
- S-Aminomethyldihydrolipoylprotein + Tetrahydrofolate <=> NH3 + 5-10-Methylenetetrahydrofolate + Dihydrolipolprotein in the cytosol. S-Aminomethyldihydrolipoylprotein:(6S)-Tetrahydrofolate Aminomethyltransferase (Ammonia-Forming) (EC 2.1.2.10), encoded by lmt:LMRG_00798.
- Dihydrolipolprotein + NAD <=> Lipoylprotein + NADH + H+ in the cytosol. dihydrolipoylprotein:NAD+ oxidoreductase (EC 1.8.1.4), encoded by lmo:lmo1055 or lmt:LMRG_00821.
- phosphoserine + H2O => Phosphate + L-Serine in the cytosol. L-O-Phosphoserine phosphohydrolase (EC 3.1.3.3), encoded by bsy:I653_06750 or paee:R70331_02005 or fpl:Ferp_0598 or obj:EIO64_02585.
- L-Serine + Indoleglycerol phosphate <=> H2O + L-Tryptophan + Glyceraldehyde3-phosphate in the cytosol. Tryptophan Synthase (EC 4.2.1.20), encoded by lmo:lmo1627 or lmo:lmo1628.
- L-Serine => NH3 + Pyruvate in the cytosol. L-Serine Ammonia-Lyase (EC 4.2.1.13, 4.3.1.17, 4.3.1.19), encoded by lmt:LMRG_00960 or lmo:lmo1812 or lmo:lmo1991.
- Creatine + H2O => Urea + Sarcosine in the cytosol. Creatine amidinohydrolase (EC 3.5.3.3), encoded by mamo:A6B35_32655 or sace:GIY23_15095.
- L-Homoserine + ATP => ADP + H+ + O-Phospho-L-homoserine in the cytosol. ATP:L-homoserine O-phosphotransferase (EC 2.7.1.39), encoded by pace:A6070_03940 or lmn:LM5578_2740.
- O-Phospho-L-homoserine + H2O => Phosphate + L-Threonine in the cytosol. O-Phospho-L-homoserine phospho-lyase (adding water) (EC 4.2.3.1, 4.2.99.2), encoded by lmo:lmo2546.
- L-Threonine => NH3 + 2-Oxobutyrate in the cytosol. L-serine dehydratase (EC 4.3.1.19), encoded by lmo:lmo1991.
- NAD + L-Homoserine <=> L-Aspartate4-semialdehyde + NADH + H+ in the cytosol. Homoserine Dehydrogenase (EC 1.1.1.3), encoded by lmn:LM5578_2742.
- NADP + L-Homoserine <=> NADPH + H+ + L-Aspartate4-semialdehyde in the cytosol. Homoserine Dehydrogenase (EC 1.1.1.3), encoded by lmn:LM5578_2742.
- NADPH + H+ + 4-Phospho-L-aspartate <=> NADP + Phosphate + L-Aspartate4-semialdehyde in the cytosol. Aspartate-Semialdehyde Dehydrogenase (EC 1.2.1.11), encoded by lmt:LMRG_00889 or kci:CKCE_0405.
- ATP + L-Aspartate <=> 4-Phospho-L-aspartate + ADP in the cytosol. Aspartate Kinase (EC 2.7.2.4), encoded by lmo:lmo1235 or lmt:LMRG_02719 or lmt:LMRG_00888.
- NAD + Glycerate <=> NADH + H+ + Hydroxypyruvate in the cytosol. D-Glycerate Dehydrogenase (EC 1.1.1.26, 1.1.1.29, 1.1.1.81), encoded by kro:BVG79_p1000110 or lmt:LMRG_02329.
- NAD + 3-Phosphoglycerate <=> 3-Phosphonooxypyruvate + NADH + H+ in the cytosol. Phosphoglycerate Dehydrogenase (EC 1.1.1.95), encoded by lmo:lmo2824.
- 2-Oxoglutarate + phosphoserine <=> L-Glutamate + 3-Phosphonooxypyruvate in the cytosol. 3Php Transaminase (EC 2.6.1.52), encoded by lmn:LM5578_0032.
- (2S)-2-acetamido-4-aminobutanoate + H2O <=> L-2,4-Diaminobutyrate + Acetate in the cytosol. N2-acetyl-L-2,4-diaminobutanoate amidohydrolase (EC 3.5.1.-, 3.5.1.125), encoded by daa:AKL17_0185.
- Betaine aldehyde + H2O + NAD <=> BET + NADH + 2 H+ in the cytosol. Betaine-Aldehyde Dehydrogenase (EC 1.2.1.8), encoded by apra:G3A50_06285.
- H2O + NADP + Betaine aldehyde <=> NADPH + 2 H+ + BET in the cytosol. P-Cumic Alcohol:Nadp+ Oxidoreductase (EC 1.2.1.8), encoded by apra:G3A50_06285.